A KEGG organism pathway
Organism: Kaistella faecalis (Prokaryotes > Bacteria > Bacteroidota > Kaistella)
Derived from the reference map by orthology, which does not show that the pathway is active here.

Reactions
  Nitrous oxide => Nitrogen. Nitrogen + 2 Ferricytochrome c + H2O <=> Nitrous oxide + 2 Ferrocytochrome c + 2 H+ (R02804, EC 1.7.2.4). Catalysed by nitrous-oxide reductase: nosZ (LL667_03985).

The pathway described above: Nitrogen cycle - Kaistella faecalis
KEGG pathway cfae01310
Class: Pathway map

This map is essentially the same as map00910 Nitrogen metabolism, but an emphasis here is how chemical compounds are transformed as a biogeochemical cycle and how different microorganisms are involved in specific transformation processes represented by KEGG module M numbers. They include: nitrogen fixation of converting atmospheric nitrogen to ammonia by diazotrophs, such as Rhizobium and Klebsiella, nitrification or oxidation of ammonia to nitrite and nitrate by denitrifying bacteria, such as Nitrosospira, denitrification or reduction of nitrate ultimately to molecular nitrogen by denitrifying bacteria, such as Pseudomonas, dissimilatory nitrate reduction from nitrate to ammonia by many bacteria including Enterobacteria, and annamox or anaerobic ammonium oxidation for conversion of nitrite and ammonium ion directly to molecular nitrogen by certain Planctomycetota. In the nitrogen cycle, eukaryotes are involved only in the energy-consuming assimilatory nitrate reduction. More details of organism groups responsible for each transformation step can be viewed from Taxonomy mapping.
